One subsystem of RA11 (SystemsBioinformatics/pub-data), a genome-scale metabolic model of Pseudomonas putida KT2440: 6 reactions and 7 genes.

1. phosphoenolpyruvate carboxylase, EC 4.1.1.31
   hydrogencarbonate + phosphoenolpyruvate => oxaloacetate + phosphate  (system)
   Genes: PP_1505

2. citrate synthase;, EC 2.3.3.16, 2.3.3.1
   acetyl-CoA + oxaloacetate + H2O => citrate + coenzyme A + H+  (system)
   Genes: PP_4194

3. aconitase;citrate hydro-lyase (cis-aconitate-forming);aconitate hydratase;citrate dehydratase;Cytoplasmic aconitate hydratase
   citrate <=> cis-aconitate + H2O  (system)
   Genes: PP_2112 or PP_2336 or PP_2339

4. aconitate hydratase;D-threo-isocitrate hydro-lyase (cis-aconitate-forming);aconitase
   cis-aconitate + H2O <=> D-threo-isocitrate  (system)
   Genes: PP_2112 or PP_2336 or PP_2339

5. isocitrate dehydrogenase;NADP-dependent isocitrate dehydrogenase;NADP+-dependent isocitrate dehydrogenase, EC 1.1.1.42
   NADP+ + D-threo-isocitrate <=> 2-oxoglutarate + CO2 + NADPH  (system)
   Genes: PP_4012

6. glutamine synthetase;cytosolic glutamine synthetase;L-glutamine synthetase, EC 6.3.1.2
   ammonium + ATP + L-glutamate => ADP + L-glutamine + H+ + phosphate  (system)
   Genes: PP_5046

Subsystem: L-glutamine biosynthesis III